A KEGG organism pathway
Organism: Pasteurella multocida subsp. multocida Pm70 (Prokaryotes > Bacteria > other Gammaproteobacteria > Pasteurella)
Genes are placed on KEGG's reference pathway by orthology. The organism may not use every step.

Interactions and regulation (reference wiring, genes placed by orthology)
  D-Ribose activates rbsB_1 group (rbsB_1, rbsB_2, PM1249 [rbsB], PM1325 [rbsB]).
  D-Galactose activates mglB.
  Dipeptide activates dppA/hbpA.

Genes
  rbsB_1 (PM0153): RbsB [K10439]
  PM1249: unknown [K10439]
  PM1325: unknown [K10439]
  rbsB_2 (PM1377): RbsB [K10439]
  mglB (PM1038): MglB [K10540]
  dppA (PM0236): DppA [K12368]
  hbpA (PM0592): HbpA [K12368]

This pathway is Bacterial chemotaxis - Pasteurella multocida subsp. multocida Pm70.
KEGG pathway pmu02030
Class: Cellular Processes > Cell motility
